One subsystem of TBepi3207 (joshamilton/Hamilton_acI_2017), a genome-scale metabolic model of an organism or community that the file does not name: 17 reactions and 16 genes.
The model file names no subsystems; reactions are grouped by the subsystem or pathway that their identifiers have in BiGG, VMH, KEGG or MetaCyc, so a group may be only a fragment of its pathway.

- Phosphoenolpyruvate + D-Erythrose4-phosphate -> DAHP in the cytosol. Phosphoenolpyruvate:D-erythrose-4-phosphate (EC 2.5.1.54, 4.1.2.15), encoded by unknown genes and TBepi3207_CDS_1573.
- DAHP -> 5-Dehydroquinate in the cytosol. 2-Dehydro-3-deoxy-D-arabino-heptonate 7-phosphate phosphate-lyase (EC 4.2.3.4), encoded by TBepi3207_CDS_2490.
- 5-Dehydroquinate -> 3-Dehydroshikimate in the cytosol. 3-Dehydroquinate hydro-lyase (EC 4.2.1.10), encoded by TBepi3207_CDS_2489.
- Shikimate <-> 3-Dehydroshikimate in the cytosol. Shikimate:NADP+ 5-oxidoreductase (EC 1.1.1.25, 1.1.1.282), encoded by TBepi3207_CDS_2494.
- Pretyrosine -> L-Tyrosine in the cytosol. L-arogenate:NAD+ oxidoreductase (EC 1.3.1.43, 1.3.1.79), encoded by TBepi3207_CDS_1437.
- 1-(2-carboxyphenylamino)-1-deoxyribulose 5-phosphate -> Indoleglycerol phosphate in the cytosol. 1-(2-Carboxyphenylamino)-1-deoxy-D-ribulose-5-phosphate (EC 4.1.1.48), encoded by TBepi3207_CDS_1537.
- Indoleglycerol phosphate <-> Glyceraldehyde3-phosphate + indol in the cytosol. (1S,2R)-1-C-(indol-3-yl)glycerol 3-phosphate (EC 4.1.2.8, 4.2.1.20), encoded by TBepi3207_CDS_1535 and TBepi3207_CDS_1536.
- L-Serine + indol -> L-Tryptophan in the cytosol. L-Serine hydro-lyase (adding indoleglycerol-phosphate) (EC 4.2.1.122, 4.2.1.20), encoded by TBepi3207_CDS_1535 and TBepi3207_CDS_1536.
- Pretyrosine -> L-Tyrosine in the cytosol. L-arogenate:NAD+ oxidoreductase (EC 1.3.1.78, 1.3.1.79), encoded by TBepi3207_CDS_1437.
- Shikimate <-> 3-phosphoshikimate in the cytosol. ATP:shikimate 3-phosphotransferase (EC 2.7.1.71), encoded by TBepi3207_CDS_2491.
- Phosphoenolpyruvate + 3-phosphoshikimate <-> 5-O--1-Carboxyvinyl-3-phosphoshikimate in the cytosol. Phosphoenolpyruvate:3-phosphoshikimate (EC 2.5.1.19), encoded by TBepi3207_CDS_1519.
- 5-O--1-Carboxyvinyl-3-phosphoshikimate -> Chorismate in the cytosol. 5-O-(1-Carboxyvinyl)-3-phosphoshikimate phosphate-lyase (EC 4.2.3.5), encoded by TBepi3207_CDS_2492.
- Chorismate -> Pyruvate + Anthranilate in the cytosol. Chorismate pyruvate-lyase (amino-accepting) (EC 4.1.3.27), encoded by TBepi3207_CDS_2465 and TBepi3207_CDS_1539.
- Anthranilate + PRPP -> N-5-phosphoribosyl-anthranilate in the cytosol. N-(5-Phospho-D-ribosyl)anthranilate:pyrophosphate (EC 2.4.2.18), encoded by TBepi3207_CDS_1333.
- Chorismate -> Pyruvate + Anthranilate in the cytosol. Chorismate pyruvate-lyase (amino-accepting) (EC 4.1.3.27), encoded by TBepi3207_CDS_2465 and TBepi3207_CDS_1539.
- Chorismate -> Prephenate in the cytosol. Chorismate pyruvatemutase (EC 5.4.99.5), encoded by TBepi3207_CDS_1438.
- Prephenate -> Phenylpyruvate in the cytosol. Prephenate hydro-lyase (decarboxylating) (EC 4.2.1.51, 4.2.1.91), encoded by TBepi3207_CDS_2462.

Genes: TBepi3207_CDS_2490, TBepi3207_CDS_1573, TBepi3207_CDS_1437, TBepi3207_CDS_1535, TBepi3207_CDS_1536, TBepi3207_CDS_1537, TBepi3207_CDS_2489, TBepi3207_CDS_2462, TBepi3207_CDS_2465, TBepi3207_CDS_1539, TBepi3207_CDS_2492, TBepi3207_CDS_1519, TBepi3207_CDS_2491, TBepi3207_CDS_1438, TBepi3207_CDS_2494, TBepi3207_CDS_1333

Subsystem: Phenylalanine, tyrosine and tryptophan biosynthesis